ubiquinol-6 biosynthesis from 4-hydroxybenzoate (eukaryotic) in an organism or community that the file does not name
Subsystem of bin1 (pavan-kumar-s/community_modelling), a genome-scale metabolic model of an organism or community that the file does not name. It holds 13 reactions and 4 genes.

1. S-adenosyl-L-methionine:3-hexaprenyl-4,5-dihydroxylate O-methyltransferase, EC 2.1.1.114
   S-Adenosyl-L-methionine + 3-Hexaprenyl-4,5-dihydroxybenzoate ⇌ H+ + S-Adenosyl-homocysteine + 3-Hexaprenyl-4-hydroxy-5-methoxybenzoate  (cytosol)
   Genes: NODE_1_117934_117218

2. S-adenosyl-L-methionine:2-nonaprenyl-3-methyl-5-hydroxy-6-methoxy-1,4-benzoquinone 3-O-methyltransferase, EC 2.1.1.64
   S-Adenosyl-L-methionine + 3-Demethylubiquinone-9 ⇌ S-Adenosyl-homocysteine + Ubiquinone-9  (cytosol)
   Genes: NODE_1_117934_117218

3. 5-demethylubiquinone-8 methyltransferase, EC 2.1.1.64
   S-Adenosyl-L-methionine + 2-Octaprenyl-3-methyl-5-hydroxy-6-methoxy-1,4-benzoquinol ⇌ H+ + S-Adenosyl-homocysteine + Ubiquinol-8  (cytosol)
   Genes: NODE_1_117934_117218

4. 3-demethylubiquinone-9 3-o-methyltransferase, EC 2.1.1.64
   S-Adenosyl-L-methionine + 2-Octaprenyl-3-methyl-5-hydroxy-6-methoxy-1,4-benzoquinone ⇌ H+ + S-Adenosyl-homocysteine + Ubiquinone-8  (cytosol)
   Genes: NODE_1_117934_117218

5. S-adenosyl-L-methionine:2-hexaprenyl-3-methyl-5-hydroxy-6-methoxy-1,4-benzoquinone 3-O-methyltransferase, EC 2.1.1.114
   S-Adenosyl-L-methionine + 2-Hexaprenyl-3-methyl-5-hydroxy-6-methoxy-1,4-benzoquinone ⇌ S-Adenosyl-homocysteine + Ubiquinone-6  (cytosol)
   Genes: NODE_1_117934_117218

6. S-adenosyl-L-methionine:3-Polyprenyl-4,5-dihydroxylate5-O-methyltransferase, EC 2.1.1.114
   S-Adenosyl-L-methionine + 3-Polyprenyl-4,5-dihydroxybenzoate ⇌ H+ + S-Adenosyl-homocysteine + 3-Polyprenyl-4-hydroxy-5-methoxybenzoate  (cytosol)
   Genes: NODE_1_117934_117218

7. R08781, EC 2.1.1.64
   S-Adenosyl-L-methionine + 2-Polyprenyl-3-methyl-5-hydroxy-6-methoxy-1,4-benzoquinone ⇌ H+ + S-Adenosyl-homocysteine + Q  (cytosol)
   Genes: NODE_1_117934_117218

8. rxn03391, EC 2.1.1.201
   S-Adenosyl-L-methionine + 2-Hexaprenyl-6-methoxy-1,4-benzoquinone → H+ + S-Adenosyl-homocysteine + 2-Hexaprenyl-3-methyl-6-methoxy-1,4-benzoquinone  (cytosol)
   Genes: NODE_32_71891_72643 or NODE_43_16214_15462

9. rxn03397_c0, EC 2.1.1.201
   S-Adenosyl-L-methionine + 2-Octaprenyl-6-methoxy-1,4-benzoquinone → H+ + S-Adenosyl-homocysteine + 2-Octaprenyl-3-methyl-6-methoxy-1,4-benzoquinone  (cytosol)
   Genes: NODE_32_71891_72643 or NODE_43_16214_15462

10. rxn03894, EC 2.5.1.39
   4-Hydroxybenzoate + all-trans-Hexaprenyl diphosphate → PPi + H+ + 3-Hexaprenyl-4-hydroxybenzoate  (cytosol)
   Genes: NODE_7_38579_39442

11. solanesyl-diphosphate:4-hydroxybenzoate nonaprenyltransferase, EC 2.5.1.39
   4-Hydroxybenzoate + Solanesyl diphosphate → PPi + H+ + Nonaprenyl-4-hydroxybenzoate  (cytosol)
   Genes: NODE_7_38579_39442

12. 2-Octaprenyl-6-methoxy-benzoquinol methylase, EC 2.1.1.201
   S-Adenosyl-L-methionine + 2-Octaprenyl-6-methoxy-1,4-benzoquinol → H+ + S-Adenosyl-homocysteine + 2-Octaprenyl3-methyl-6-methoxy- 1,4-benzoquinol  (cytosol)
   Genes: NODE_32_71891_72643 or NODE_43_16214_15462

13. R08774, EC 2.1.1.201
   S-Adenosyl-L-methionine + 2-Polyprenyl-6-methoxy-1,4-benzoquinone → H+ + S-Adenosyl-homocysteine + 2-Polyprenyl-3-methyl-6-methoxy-1,4-benzoquinone  (cytosol)
   Genes: NODE_32_71891_72643 or NODE_43_16214_15462